Miscellaneous in Escherichia coli DEC9A
Subsystem of AGORA2 Escherichia coli DEC9A, a genome-scale metabolic model of Escherichia coli DEC9A, version 2.01. It holds 16 reactions and 31 genes.

reaction | equation | compartment | EC | gene rule | PMID
ADP:alpha-D-aldose-1-phosphate adenylyltransferase | ADP + beta-L-Aldose 1-phosphate <-> ADP-aldose + phosphate | cytosol | - | WP_001090394.1 | -
Amide hydrolase | Amide + H2O <-> R total + Ammonium | cytosol | - | WP_001298964.1 or BF03_RS02790 | -
cyclic 2,3-diphosphoglycerate synthase | 2,3-bisphosphonato-D-glycerate(5-) + ATP + H+ <-> ADP + Cyclic 2,3-bisphospho-D-glycerate + phosphate | cytosol | - | WP_001219248.1 or BF03_RS09285 | -
D-Glyceraldehyde 3-phosphate phosphatase | L-arginine + Glyceraldehyde 3-phosphate <-> H+ + L-N2-(2-Carboxyethyl)arginine + phosphate | cytosol | - | BF03_RS06520 or WP_000357259.1 | -
Carboxylic Acid Dissociation | CO2 + H2O <-> H+ + Bicarbonate | cytosol | 4.2.1.1 | WP_000651599.1 or WP_000658652.1 or BF03_RS22740 or BF03_RS24155 | -
Peptidylproline Cis-Trans-Isomerase | Peptidylproline-(Omega=0) <-> Peptidylproline-(Omega=180) | cytosol | 5.2.1.8 | WP_000969393.1 | -
Aminoacyl-tRNA Aminoacylhydrolase | N-Substituted-Aminoacyl-tRNA + H2O -> N-Substituted-Amino-Acid + tRNA | cytosol | 3.1.1.29 | BF03_RS04190 | -
S-Adenosyl-L-Methionine:2- (3-Carboxy-3-Aminopropyl)-L-Histidine Methyltransferase | Peptide-2-[3-Carboxy-3-(Methylammonio)Propyl]-L-Histidine + S-Adenosyl-L-homocysteine + H+ <-> Peptide-2-(3-Carboxy-3-Aminopropyl)-L-Histidine + S-Adenosyl-L-methionine | cytosol | 2.1.1.98 | WP_000068701.1 | -
alcohol:NAD+ oxidoreductase | 2-Hydroxymethylnaphthalene + NAD+ <-> 2-Naphthaldehyde + H+ + NADH | cytosol | - | BF03_RS00815 or BF03_RS22805 or WP_001345756.1 or BF03_RS03220 or WP_001345322.1 or BF03_RS16760 or BF03_RS17725 or WP_000737337.1 | -
alcohol:NAD+ oxidoreductase | 1-Hydroxymethylnaphthalene + NAD+ <-> 1-Naphthaldehyde + H+ + NADH | cytosol | - | BF03_RS03220 or WP_001345322.1 or BF03_RS17725 or WP_000737337.1 or BF03_RS16760 or BF03_RS22805 or WP_001345756.1 or BF03_RS00815 | -
Orthophosphoric-monoester phosphohydrolase (alkaline optimum) | H2O + Phosphate monoester <-> H+ + alcohol + phosphate | cytosol | - | WP_000985541.1 or WP_000114243.1 | -
NAD+:peptide-diphthamide N-(ADP-D-ribosyl)transferase | NAD+ + Peptide diphthamide <-> H+ + Nicotinamide + Peptide N-(ADP-D-ribosyl)diphthamide | cytosol | - | WP_000477811.1 or BF03_RS00070 | -
primary_alcohol:NAD+ oxidoreductase | Primary alcohol + NAD+ <-> Aldehyde + H+ + NADH | cytosol | - | WP_001345322.1 or BF03_RS03220 or BF03_RS16760 or BF03_RS17725 or WP_000737337.1 or BF03_RS00815 or WP_001345756.1 or BF03_RS22805 | -
[Acetyl-CoA carboxylase] phosphate phosphohydrolase | [Acetyl-CoA carboxylase] phosphate + H2O <-> [Acetyl-CoA carboxylase] + H+ + phosphate | cytosol | - | WP_000482901.1 or WP_000057871.1 | -
Peroxidase (Multiple Substrates) | Hydrogen peroxide + methanol -> formaldehyde + 2 H2O | cytosol | 1.11.1.21, 1.11.1.6, 1.11.1.7 | (BF03_RS04845 or BF03_RS15250) or (WP_001199164.1 or BF03_RS04845) | -
Secondary_alcohol:NAD+ oxidoreductase | Secondary alcohol + NAD+ <-> H+ + Ketone + NADH | cytosol | - | BF03_RS17725 or WP_000737337.1 or BF03_RS16760 or BF03_RS03220 or WP_001345322.1 or BF03_RS22805 or WP_001345756.1 or BF03_RS00815 | -